BC01_08 (blhansen/GEM_method_review): Pentose phosphate pathway
Organism: an organism or community that the file does not name
4 reactions and 4 genes.
The model file names no subsystems; reactions are grouped by the subsystem or pathway that their identifiers have in BiGG, VMH, KEGG or MetaCyc, so a group may be only a fragment of its pathway.

- D-ribulose 5-phosphate(2-) <=> D-xylulose 5-phosphate(2-) in the cytoplasm. ribulose 5-phosphate 3-epimerase (EC 5.1.3.1), encoded by HGNC:10293.
- alpha-D-ribofuranose 5-phosphate + D-xylulose 5-phosphate(2-) <=> glyceraldehyde 3-phosphate(2-) + sedoheptulose 7-phosphate(2-) in the cytoplasm. transketolase (EC 2.2.1.1), encoded by HGNC:11834 or HGNC:11835 or HGNC:25313.
- D-erythrose 4-phosphate(2-) + D-xylulose 5-phosphate(2-) <=> D-fructose 6-phosphate(2-) + glyceraldehyde 3-phosphate(2-) in the cytoplasm. transketolase (EC 2.2.1.1), encoded by HGNC:11834 or HGNC:11835 or HGNC:25313.
- alpha-D-ribofuranose 5-phosphate <=> D-ribulose 5-phosphate(2-) in the endoplasmic reticulum. D-Ribose-5-phosphate ketol-isomerase Pentose phosphate pathway EC:5.3.1.6, no gene assigned.

Genes: HGNC:10293, HGNC:11834, HGNC:11835, HGNC:25313